The Consensus Genome-Scale Metabolic Model of Yeast (hongzhonglu/digital_cell_course), a genome-scale metabolic model of Saccharomyces cerevisiae S288C: subsystems with one or two reactions

Biotin metabolism
1. 8-amino-7-oxononanoate synthase
   H+ + L-alanine + pimeloyl-CoA -> 8-amino-7-oxononanoate + CO2 + CoA  (cytoplasm)
   Evidence: PMID 16269718
   Note: model.S(601,77) curated (PR #222)

Cellular response to anaerobic conditions
1. soluble fumarate reductase, EC 1.3.1.6
   FADH2 + fumarate <-> FAD + H+ + succinate  (cytoplasm)
   Genes: FRD1
   Evidence: PMID 22672422
   Note: model.S(601,351) curated (PR #222)
2. fumarate reductase (FMN), EC 1.3.1.6
   FMNH2 + fumarate <-> FMN + H+ + succinate  (cytoplasm)
   Genes: FRD1
   Evidence: PMID 22672422, 12393208
   Note: MetaNetX ID curated (PR #220) | alternative MetaNetX ID MNXR99636 (PR #220) | model.S(601,767) curated (PR #222)

Glycosylphosphatidylinositol (gpi)-anchor biosynthesis
1. GPI-anchor assembly, step 7, EC 2.4.1.-
   6-O-{2-O-[(2-aminoethyl)phosphoryl]-alpha-D-mannosyl-(1->4)-alpha-D-glucosaminyl}-O-acyl-1-phosphatidyl-1D-myo-inositol + dolichyl D-mannosyl phosphate <-> 6-O-{alpha-D-mannosyl-(1->6)-2-O-[(2-aminoethyl)phosphoryl]-alpha-D-mannosyl-(1->4)-alpha-D-glucosaminyl}-O-acyl-1-phosphatidyl-1D-myo-inositol + dolichyl phosphate  (endoplasmic reticulum)
   Genes: GPI18
   Evidence: PMID 15623507
2. GPI-anchor assembly, step 9, EC 2.-.-.-
   6-O-{alpha-D-mannosyl-(1->2)-alpha-D-mannosyl-(1->6)-2-O-[(2-aminoethyl)phosphoryl]-alpha-D-mannosyl-(1->4)-alpha-D-glucosaminyl}-O-acyl-1-phosphatidyl-1D-myo-inositol + phosphatidylethanolamine backbone <-> 6-[6-(2-aminoethylphosphoryl)-alpha-mannosyl-(1->6)-2-(2-aminoethylphosphoryl)-alpha-mannosyl-(1->6)-alpha-2-(2-aminoethylphosphoryl)mannosyl-(1->4)-alpha-glucosaminyl]-O-acyl-1-phosphatidyl-1D-myo-inositol + diglyceride backbone  (endoplasmic reticulum)
   Genes: GPI11 or GPI13
   Evidence: PMID 10793139

Superoxide metabolism
1. superoxide:superoxide oxidoreductase, EC 1.15.1.1
   2 H+ + 2 superoxide -> hydrogen peroxide + oxygen  (mitochondrion)
   Genes: SOD2
   Note: added after new annotation (PR #142) | rxnDirection curated (PR #227)
2. superoxide:superoxide oxidoreductase, EC 1.15.1.1
   2 H+ + 2 superoxide -> hydrogen peroxide + oxygen  (cytoplasm)
   Genes: SOD1
   Note: added after new annotation (PR #142) | rxnDirection curated (PR #227)

Transport [m, v]
1. Zinc transporter YKE4
   Zn(2+) [mitochondrion] <-> Zn(2+) [vacuole]
   Genes: ZRC1 or COT1
   Note: added after new annotation (PR #142)

Lipoic acid metabolism
1. octanoyl-[acp]:protein N6-octanoyltransferase, EC 2.3.1.181
   octanoyl-ACP + Apoprotein <-> ACP1 + Protein N6-(octanoyl)lysine  (mitochondrion)
   Genes: LIP2
   Note: added after new annotation (PR #142)
2. lipoyl-[acp]:protein N6-lipoyltransferase, EC 2.3.1.181
   Apoprotein + Lipoyl-[acp] <-> ACP1 + Protein N6-(lipoyl)lysine  (mitochondrion)
   Genes: LIP2
   Note: added after new annotation (PR #142)

Ascorbate and aldarate metabolism
1. D-Glucuronolactone:NAD+ oxidoreductase, EC 1.2.1.3
   2 H2O + NAD + D-Glucuronolactone -> 3 H+ + NADH + D-Glucarate  (cytoplasm)
   Genes: HFD1
   Note: added after new annotation (PR #142) | rxnDirection curated (PR #227)
2. 4-Trimethylammoniobutanal:NAD+ 1-oxidoreductase; 4-Trimethylammoniobutanal:NAD+ oxidoreductase, EC 1.2.1.3
   H2O + NAD + 4-Trimethylammoniobutanal <-> 2 H+ + NADH + 4-Trimethylammoniobutanoate  (cytoplasm)
   Genes: HFD1
   Note: added after new annotation (PR #142) | model.S(601,3658) curated (PR #222)

Insect hormone biosynthesis
1. farnesal:NAD+ oxidoreductase, EC 1.2.1.3
   H2O + NAD + 2-trans,6-trans-Farnesal <-> 2 H+ + NADH + Farnesoic acid  (cytoplasm)
   Genes: HFD1
   Note: added after new annotation (PR #142) | model.S(601,3668) curated (PR #222)

Taurine and hypotaurine metabolism
1. alkaline phosphatase, EC 3.1.3.-
   H2O + cysteamine S-phosphate -> phosphate + cysteamine  (cytoplasm)
   Note: added after the Biolog update (PR #149); rhea:37251;cysteamine S-phosphate_P Source
2. Cysteamine:oxygen oxidoreductase, EC 1.13.11.19
   oxygen + cysteamine -> H+ + hypotaurine  (cytoplasm)
   Note: added after the Biolog update (PR #149); rhea:14409;cysteamine S-phosphate_P Source